KBase model GCF_000184345.1: Glycine, serine and threonine metabolism
Organism: Winmispira thermophila DSM 6578
16 reactions and 17 genes.
The model file names no subsystems; reactions are grouped by the subsystem or pathway that their identifiers have in BiGG, VMH, KEGG or MetaCyc, so a group may be only a fragment of its pathway.

reaction | equation | compartment | EC | gene rule | PMID
ATP:L-aspartate 4-phosphotransferase | ATP + L-Aspartate ⇌ ADP + 4-Phospho-L-aspartate | cytosol | 2.7.2.4 | SPITH_RS02875 and SPITH_RS00260 | -
L-Aspartate-4-semialdehyde:NADP+ oxidoreductase (phosphorylating) | NADPH + H+ + 4-Phospho-L-aspartate → NADP + Phosphate + L-Aspartate4-semialdehyde | cytosol | 1.2.1.11 | SPITH_RS10020 | -
L-Homoserine:NAD+ oxidoreductase | NAD + L-Homoserine ⇌ NADH + H+ + L-Aspartate4-semialdehyde | cytosol | 1.1.1.3 | SPITH_RS00895 and SPITH_RS00260 | -
L-Homoserine:NADP+ oxidoreductase | NADP + L-Homoserine ⇌ NADPH + H+ + L-Aspartate4-semialdehyde | cytosol | 1.1.1.3 | SPITH_RS00895 and SPITH_RS00260 | -
ATP:(R)-glycerate 3-phosphotransferase | ATP + Glycerate ⇌ ADP + H+ + 3-Phosphoglycerate | cytosol | 2.7.1.31 | SPITH_RS10355 | -
3-Phospho-D-glycerate:NAD+ 2-oxidoreductase | NAD + 3-Phosphoglycerate ⇌ NADH + H+ + 3-Phosphonooxypyruvate | cytosol | 1.1.1.95 | SPITH_RS00680 and SPITH_RS01960 | -
3-Phosphoserine:2-oxoglutarate aminotransferase | 2-Oxoglutarate + phosphoserine ⇌ L-Glutamate + 3-Phosphonooxypyruvate | cytosol | 2.6.1.52 | SPITH_RS00685 | -
ATP:L-homoserine O-phosphotransferase | ATP + L-Homoserine ⇌ ADP + H+ + O-Phospho-L-homoserine | cytosol | 2.7.1.39 | SPITH_RS11335 | -
O-phospho-L-homoserine phosphate-lyase (adding water;L-threonine-forming) | H2O + O-Phospho-L-homoserine → Phosphate + L-Threonine | cytosol | 4.2.3.1, 4.2.99.2 | SPITH_RS00265 | -
L-threonine acetaldehyde-lyase (glycine-forming) | L-Threonine ⇌ Glycine + Acetaldehyde | cytosol | 4.1.2.5 | SPITH_RS10890 | -
5,10-Methylenetetrahydrofolate:glycine hydroxymethyltransferase | H2O + Glycine + 5-10-Methylenetetrahydrofolate ⇌ L-Serine + Tetrahydrofolate | cytosol | 2.1.2.1 | SPITH_RS00785 | -
L-serine hydro-lyase [adding 1-C-(indol-3-yl)glycerol 3-phosphate; L-tryptophan and glyceraldehyde-3-phosphate-forming] | L-Serine + Indoleglycerol phosphate → H2O + L-Tryptophan + Glyceraldehyde3-phosphate | cytosol | 4.2.1.20 | SPITH_RS00845 and SPITH_RS00850 | -
S-aminomethyldihydrolipoylprotein:(6S)-tetrahydrofolate aminomethyltransferase (ammonia-forming) | Tetrahydrofolate + S-Aminomethyldihydrolipoylprotein → NH3 + 5-10-Methylenetetrahydrofolate + Dihydrolipolprotein | cytosol | 2.1.2.10 | SPITH_RS00045 and SPITH_RS03735 | -
dihydrolipoylprotein:NAD+ oxidoreductase | NAD + Dihydrolipolprotein ⇌ NADH + H+ + Lipoylprotein | cytosol | 1.8.1.4 | SPITH_RS03765 or (SPITH_RS00045 and SPITH_RS03735) or (SPITH_RS00045 and SPITH_RS03735) | -
L-threonine ammonia-lyase (2-oxobutanoate-forming) | L-Threonine → NH3 + 2-Oxobutyrate | cytosol | 4.3.1.19 | - | -
O-phospho-L-serine phosphohydrolase | H2O + phosphoserine → Phosphate + L-Serine | cytosol | 3.1.3.3 | - | -